Phenylalanine metabolism in Salmonella enterica subsp enterica serovar Enteritidis str 648901 6 18
Subsystem of AGORA2 Salmonella enterica subsp enterica serovar Enteritidis str 648901 6 18, a genome-scale metabolic model of Salmonella enterica subsp enterica serovar Enteritidis str 648901 6 18, version 2.01. It holds 20 reactions and 33 genes.

1. 3-deoxy-D-arabino-heptulosonate 7-phosphate synthetase, EC 4.1.2.15
   D-Erythrose 4-phosphate + H2O + Phosphoenolpyruvate => 2-Dehydro-3-deoxy-D-arabino-heptonate 7-phosphate + phosphate  (cytosol)
   Genes: unknown genes and (SEEE1616_RS39395 or SEEE1616_RS31410 or SEEE1616_RS34165)
   MetaNetX MNXR1486

2. 3-dehydroquinate synthase, EC 4.2.3.4
   2-Dehydro-3-deoxy-D-arabino-heptonate 7-phosphate => 3-Dehydroquinate + phosphate  (cytosol)
   Genes: SEEE1616_RS29705 or WP_000439826.1
   MetaNetX MNXR1594

3. 3-dehydroquinate dehydratase, irreversible, EC 4.2.1.10
   3-Dehydroquinate => 3-Dehydroshikimate + H2O  (cytosol)
   Genes: SEEE1616_RS42670
   MetaNetX MNXR55233

4. shikimate dehydrogenase, EC 1.1.1.25
   3-Dehydroshikimate + H+ + NADPH <=> NADP+ + Shikimate  (cytosol)
   Genes: SEEE1616_RS46430 or SEEE1616_RS42665 or WP_000166716.1 or SEEE1616_RS42890 or WP_000451194.1 or WP_000383488.1
   MetaNetX MNXR55917

5. shikimate:NAD+ 3-oxidoreductase
   NAD+ + Shikimate <=> 3-Dehydroshikimate + H+ + NADH  (cytosol)
   Genes: WP_000383488.1

6. shikimate kinase, EC 2.7.1.71
   ATP + Shikimate => ADP + H+ + Shikimate 5-phosphate  (cytosol)
   Genes: 984230.3.1367_3.peg or 984230.3.944_1.peg
   MetaNetX MNXR4842

7. 3-phosphoshikimate 1-carboxyvinyltransferase, EC 2.5.1.19
   Phosphoenolpyruvate + Shikimate 5-phosphate <=> 5-O-(1-Carboxyvinyl)-3-phosphoshikimate + phosphate  (cytosol)
   Genes: 984230.3.1167_6.peg
   MetaNetX MNXR4464

8. chorismate synthase, EC 4.2.3.5
   5-O-(1-Carboxyvinyl)-3-phosphoshikimate => chorismate + phosphate  (cytosol)
   Genes: 984230.3.1732.peg
   MetaNetX MNXR1160

9. chorismate mutase, EC 5.4.99.5
   chorismate => Prephenate  (cytosol)
   Genes: 984230.3.2717_10_23.peg or 984230.3.2719_10_13.peg
   MetaNetX MNXR1159

10. L-arogenate aminotransferase
   L-Arogenate + 2-Oxoglutarate <=> L-glutamate + Prephenate  (cytosol)
   Genes: WP_000581213.1 or SEEE1616_RS35895

11. Phenylalanine Transaminase, EC 2.6.1.1, 2.6.1.42, 2.6.1.5, 2.6.1.57, 2.6.1.58, 2.6.1.9
   2-Oxoglutarate + L-phenylalanine <=> L-glutamate + keto-phenylpyruvate  (cytosol)
   Genes: 984230.3.1187_21.peg or 984230.3.2606_21.peg or 984230.3.282_21.peg or 984230.3.2950_16.peg or 984230.3.326_21.peg or 984230.3.3412_21.peg or 984230.3.4360_20.peg
   Rhea 25155; KEGG R00694; MetaNetX MNXR102631

12. L-arogenate:2-oxoglutarate aminotransferase, EC 2.6.1.57
   L-Arogenate + Oxaloacetate <=> L-aspartate + Prephenate  (cytosol)
   Genes: 984230.3.1187_21.peg or 984230.3.2606_21.peg or 984230.3.282_21.peg or 984230.3.2950_16.peg or 984230.3.326_21.peg or 984230.3.3412_21.peg or 984230.3.4360_20.peg
   MetaNetX MNXR8691

13. prephenate dehydratase, EC 4.2.1.51
   H+ + Prephenate => CO2 + H2O + keto-phenylpyruvate  (cytosol)
   Genes: 984230.3.2719_10_13.peg
   MetaNetX MNXR4404

14. L-quinate:NADP+ 3-oxidoreductase
   NADP+ + Quinate <=> 3-Dehydroquinate + H+ + NADPH  (cytosol)
   Genes: WP_000383488.1

15. Quinate:NAD+ 5-oxidoreductase
   NAD+ + Quinate <=> 3-Dehydroquinate + H+ + NADH  (cytosol)
   Genes: WP_000383488.1

16. 2-hydroxy-6-ketonona-2,4-dienedioic acid hydrolase, EC 3.7.1.-
   H2O + 2-Hydroxy-6-oxonona-2,4-diene-1,9-dioate => H+ + 2-Oxopent-4-enoate + Succinate  (cytosol)
   Genes: SEEE1616_RS33025
   MetaNetX MNXR71753

17. 2-hydroxy-6-ketononotrienedioate hydrolase, EC 3.7.1.14
   H2O + 2-hydroxy-6-ketononatrienedioate => Fumarate + H+ + 2-Oxopent-4-enoate  (cytosol)
   Genes: SEEE1616_RS33025
   MetaNetX MNXR79300

18. L-Phenylalanine Carboxy-Lyase, EC 4.1.1.28, 4.1.1.53
   H+ + L-phenylalanine => CO2 + 2-phenylethanamine  (cytosol)
   Genes: WP_001005548.1 or SEEE1616_RS27330
   Rhea 19720; KEGG R00699; MetaNetX MNXR102650

19. Phenethylamine Oxidase, EC 1.4.3.21, 1.4.3.4, 1.4.3.6
   H2O + O2 + 2-phenylethanamine => Hydrogen peroxide + Ammonium + phenylacetaldehyde  (cytosol)
   Genes: WP_001094307.1
   Rhea 25268; KEGG R02613; MetaNetX MNXR102461

20. L-Phenylalanine ammonia-lyase
   L-phenylalanine <=> trans-Cinnamate + Ammonium  (cytosol)
   Genes: WP_001095241.1 or SEEE1616_RS28380

Genes: 984230.3.2717_10_23.peg, 984230.3.2719_10_13.peg, 984230.3.1732.peg, SEEE1616_RS39395, SEEE1616_RS31410, SEEE1616_RS34165, SEEE1616_RS29705, WP_000439826.1, SEEE1616_RS42670, SEEE1616_RS33025, WP_000581213.1, SEEE1616_RS35895, 984230.3.1187_21.peg, 984230.3.2606_21.peg, 984230.3.282_21.peg, 984230.3.2950_16.peg, 984230.3.326_21.peg, 984230.3.3412_21.peg, 984230.3.4360_20.peg, WP_001094307.1, WP_001005548.1, SEEE1616_RS27330, 984230.3.1167_6.peg, WP_001095241.1, SEEE1616_RS28380, WP_000383488.1, SEEE1616_RS46430, SEEE1616_RS42665, WP_000166716.1, SEEE1616_RS42890, WP_000451194.1, 984230.3.1367_3.peg, 984230.3.944_1.peg